One carbon pool by folate in an organism or community that the file does not name
Subsystem of SRR9220585.asm1 (Gibbons-Lab/2021_microbiome_course_data), a genome-scale metabolic model of an organism or community that the file does not name. It holds 3 reactions and 7 genes.
The model file names no subsystems; reactions are grouped by the subsystem or pathway that their identifiers have in BiGG, VMH, KEGG or MetaCyc, so a group may be only a fragment of its pathway.

1. Dihydrofolate reductase (NAD+) (DHFR2i), EC 1.5.1.3
   7,8-Dihydrofolate + H+ + Nicotinamide adenine dinucleotide - reduced → Nicotinamide adenine dinucleotide + 5,6,7,8-Tetrahydrofolate  (cytosol)
   Genes: k141_1726_175 or k141_2064_3 or k141_528_218
   KEGG R00936; MetaNetX MNXR97402

2. Glycine cleavage complex (GCCb), EC 2.1.2.10
   S Aminomethyldihydrolipoylprotein CH6NS2X + 5,6,7,8-Tetrahydrofolate → Dihydrolipolprotein H2S2X + 5,10-Methylenetetrahydrofolate + Ammonium  (cytosol)
   Genes: k141_1195_5 or (k141_636_61 and k141_785_12)
   KEGG R04125; MetaNetX MNXR100068

3. FGFT_1
   N1-(5-Phospho-D-ribosyl)glycinamide + H2O + 5,10-Methenyltetrahydrofolate → N2-Formyl-N1-(5-phospho-D-ribosyl)glycinamide + 2 H+ + 5,6,7,8-Tetrahydrofolate  (cytosol)
   Genes: k141_1950_112